Transport reactions in Homo sapiens (part 9 of 23)
Subsystem of Generic genome-scale metabolic model of Homo sapiens (QuantitativeBiology/ai-hackathon-humangem), a genome-scale metabolic model of Homo sapiens. It holds 4018 reactions and 538 genes.

reaction | equation | compartment | EC | gene rule | PMID
MAR10101: transport of taurohyocholic acid (cytosol to extracellular) | ATP [cytosol] + H2O [cytosol] + taurohyocholic acid [cytosol] -> ADP [cytosol] + H+ [cytosol] + Pi [cytosol] + taurohyocholic acid [extracellular] | several | - | ABCC2 or ABCB11 or ABCC3 | 17404808, 19498215
MAR12296: taurohyocholic acid transport via sodium cotransport | 2 Na+ [extracellular] + taurohyocholic acid [extracellular] -> 2 Na+ [cytosol] + taurohyocholic acid [cytosol] | several | - | SLC10A1 or SLC10A2 | 25210150, 26579438
MAR12291: Taurodeoxycholic acid 3-sulfate ABC bile acid transporter | ATP [cytosol] + H2O [cytosol] + Taurodeoxycholic acid 3-sulfate [cytosol] -> ADP [cytosol] + H+ [cytosol] + Pi [cytosol] + Taurodeoxycholic acid 3-sulfate [extracellular] | several | - | ABCC2 or ABCC3 or ABCG2 or ABCC4 | 19131563, 25210150
MAR12287: Taurochenodeoxycholic acid 3-sulfate ABC bile acid transporter | ATP [cytosol] + H2O [cytosol] + Taurochenodeoxycholic acid 3-sulfate [cytosol] -> ADP [cytosol] + H+ [cytosol] + Pi [cytosol] + Taurochenodeoxycholic acid 3-sulfate [extracellular] | several | - | ABCC2 or ABCC3 or ABCG2 or ABCC4 | 19131563, 25210150
MAR12284: Taurocholic acid 3-sulfate ABC bile acid transporter | ATP [cytosol] + H2O [cytosol] + Taurocholic acid 3-sulfate [cytosol] -> ADP [cytosol] + H+ [cytosol] + Pi [cytosol] + Taurocholic acid 3-sulfate [extracellular] | several | - | ABCC2 or ABCC3 or ABCG2 or ABCC4 | 19131563, 25210150
MAR12280: Lithocholic acid 3-sulfate ABC bile acid transporter | ATP [cytosol] + H2O [cytosol] + Lithocholic acid 3-sulfate [cytosol] -> ADP [cytosol] + H+ [cytosol] + Pi [cytosol] + Lithocholic acid 3-sulfate [extracellular] | several | - | ABCC2 or ABCC3 or ABCG2 or ABCC4 | 19131563, 25210150
MAR12269: Isocholic acid ABC bile acid transporter | ATP [cytosol] + H2O [cytosol] + isocholic acid [cytosol] -> ADP [cytosol] + H+ [cytosol] + Pi [cytosol] + isocholic acid [extracellular] | several | - | ABCC2 or ABCB11 or ABCC3 or ABCC4 | 25210150, 26579438, 23506869
MAR12271: Isocholic acid transport via sodium cotransport | 2 Na+ [extracellular] + isocholic acid [extracellular] -> 2 Na+ [cytosol] + isocholic acid [cytosol] | several | - | SLC10A1 or SLC10A2 | 25210150, 26579438
MAR12266: Isochenodeoxycholic acid ABC bile acid transporter | ATP [cytosol] + H2O [cytosol] + isochenodeoxycholic acid [cytosol] -> ADP [cytosol] + H+ [cytosol] + Pi [cytosol] + isochenodeoxycholic acid [extracellular] | several | - | ABCC2 or ABCB11 or ABCC3 or ABCC4 | 25210150, 26579438, 23506869
MAR12268: Isochenodeoxycholic acid transport via sodium cotransport | 2 Na+ [extracellular] + isochenodeoxycholic acid [extracellular] -> 2 Na+ [cytosol] + isochenodeoxycholic acid [cytosol] | several | - | SLC10A1 or SLC10A2 | 25210150, 26579438
MAR10103: transport of hyocholic acid (cytosol to extracellular) | ATP [cytosol] + H2O [cytosol] + hyocholic acid [cytosol] -> ADP [cytosol] + H+ [cytosol] + Pi [cytosol] + hyocholic acid [extracellular] | several | - | ABCC2 or ABCB11 or ABCC3 | 17404808, 19498215
MAR10119: transport of hyocholic acid (cytosol to extracellular) | 2 Na+ [extracellular] + hyocholic acid [extracellular] -> 2 Na+ [cytosol] + hyocholic acid [cytosol] | several | - | SLC10A1 or SLC10A2 | 17404808, 19498215
MAR12265: Bile salt transport (hyocholic acid) | hyocholic acid [cytosol] <-> hyocholic acid [endoplasmic reticulum] | several | - | - | 15975683
MAR12243: Glycoursodeoxycholic acid 3-sulfate ABC bile acid transporter | ATP [cytosol] + H2O [cytosol] + Glycoursodeoxycholic acid 3-sulfate [cytosol] -> ADP [cytosol] + H+ [cytosol] + Pi [cytosol] + Glycoursodeoxycholic acid 3-sulfate [extracellular] | several | - | ABCC2 or ABCC3 or ABCG2 or ABCC4 | 19131563, 25210150
MAR12240: Glycodeoxycholic acid 3-sulfate ABC bile acid transporter | ATP [cytosol] + H2O [cytosol] + Glycodeoxycholic acid 3-sulfate [cytosol] -> ADP [cytosol] + H+ [cytosol] + Pi [cytosol] + Glycodeoxycholic acid 3-sulfate [extracellular] | several | - | ABCC2 or ABCC3 or ABCG2 or ABCC4 | 19131563, 25210150
MAR12237: Glycochenodeoxycholic acid 3-sulfate ABC bile acid transporter | ATP [cytosol] + H2O [cytosol] + Glycochenodeoxycholic acid 3-sulfate [cytosol] -> ADP [cytosol] + H+ [cytosol] + Pi [cytosol] + Glycochenodeoxycholic acid 3-sulfate [extracellular] | several | - | ABCC2 or ABCC3 or ABCG2 or ABCC4 | 19131563, 25210150
MAR12234: Glycocholic acid 3-sulfate ABC bile acid transporter | ATP [cytosol] + H2O [cytosol] + Glycocholic acid 3-sulfate [cytosol] -> ADP [cytosol] + H+ [cytosol] + Pi [cytosol] + Glycocholic acid 3-sulfate [extracellular] | several | - | ABCC2 or ABCC3 or ABCG2 or ABCC4 | 19131563, 25210150
MAR12195: Deoxycholic acid 3-sulfate ABC bile acid transporter | ATP [cytosol] + H2O [cytosol] + Deoxycholic acid 3-sulfate [cytosol] -> ADP [cytosol] + H+ [cytosol] + Pi [cytosol] + Deoxycholic acid 3-sulfate [extracellular] | several | - | ABCC2 or ABCC3 or ABCG2 or ABCC4 | 19131563, 25210150
MAR12184: Coprostanol ABC bile acid transporter | ATP [cytosol] + H2O [cytosol] + Coprostanol [cytosol] -> ADP [cytosol] + H+ [cytosol] + Pi [cytosol] + Coprostanol [extracellular] | several | - | ABCC2 or ABCC3 or ABCC4 | 25210150, 26579438, 23506869
MAR12186: Coprostanol transport via sodium cotransport | 2 Na+ [extracellular] + Coprostanol [extracellular] -> 2 Na+ [cytosol] + Coprostanol [cytosol] | several | - | SLC10A1 or SLC10A2 | 25210150, 26579438
MAR10454: Transport of Bile Acid, Sulfochenodeoxycholate, Active Transport | ATP [cytosol] + H2O [cytosol] + sulfochenodeoxycholate [cytosol] -> ADP [cytosol] + H+ [cytosol] + Pi [cytosol] + sulfochenodeoxycholate [extracellular] | several | - | ABCC2 or ABCC3 or ABCG2 or ABCC4 | 19498215
MAR05439: transport of sulfochenodeoxycholate (cytosol to extracellular) | 2 Na+ [extracellular] + sulfochenodeoxycholate [extracellular] -> 2 Na+ [cytosol] + sulfochenodeoxycholate [cytosol] | several | - | SLC10A1 or SLC10A2 | 11076396, 11819755, 17404808, 6384004
MAR12171: Cholic acid 3-sulfate ABC bile acid transporter | ATP [cytosol] + H2O [cytosol] + Cholic acid 3-sulfate [cytosol] -> ADP [cytosol] + H+ [cytosol] + Pi [cytosol] + Cholic acid 3-sulfate [extracellular] | several | - | ABCC2 or ABCC3 or ABCG2 or ABCC4 | 19131563, 25210150
MAR12164: 7-Dehydrocholic acid ABC bile acid transporter | ATP [cytosol] + H2O [cytosol] + 7-dehydrocholic acid [cytosol] -> ADP [cytosol] + H+ [cytosol] + Pi [cytosol] + 7-dehydrocholic acid [extracellular] | several | - | ABCC2 or ABCB11 or ABCC3 or ABCC4 | 25210150, 26579438, 23506869
MAR12166: 7-Dehydrocholic acid transport via sodium cotransport | 2 Na+ [extracellular] + 7-dehydrocholic acid [extracellular] -> 2 Na+ [cytosol] + 7-dehydrocholic acid [cytosol] | several | - | SLC10A1 or SLC10A2 | 25210150, 26579438
MAR12161: 7-Dehydrochenodeoxycholic acid ABC bile acid transporter | ATP [cytosol] + H2O [cytosol] + 7-dehydrochenodeoxycholic acid [cytosol] -> ADP [cytosol] + H+ [cytosol] + Pi [cytosol] + 7-dehydrochenodeoxycholic acid [extracellular] | several | - | ABCC2 or ABCB11 or ABCC3 or ABCC4 | 25210150, 26579438, 23506869
MAR12163: 7-Dehydrochenodeoxycholic acid transport via sodium cotransport | 2 Na+ [extracellular] + 7-dehydrochenodeoxycholic acid [extracellular] -> 2 Na+ [cytosol] + 7-dehydrochenodeoxycholic acid [cytosol] | several | - | SLC10A1 or SLC10A2 | 25210150, 26579438
MAR12157: 3-dehydro-lithocholic acid ABC bile acid transporter | ATP [cytosol] + H2O [cytosol] + 3-dehydro-Lithocholate [cytosol] -> ADP [cytosol] + H+ [cytosol] + Pi [cytosol] + 3-dehydro-Lithocholate [extracellular] | several | - | ABCC2 or ABCB11 or ABCC3 | 25210150, 26579438
MAR12160: 3-dehydro-lithocholic acid transport via sodium cotransport | 2 Na+ [extracellular] + 3-dehydro-Lithocholate [extracellular] -> 2 Na+ [cytosol] + 3-dehydro-Lithocholate [cytosol] | several | - | SLC10A1 or SLC10A2 | 25210150, 26579438
MAR12153: 3-dehydro-deoxycholic acid ABC bile acid transporter | ATP [cytosol] + H2O [cytosol] + 3-dehydro-Deoxycholate [cytosol] -> ADP [cytosol] + H+ [cytosol] + Pi [cytosol] + 3-dehydro-Deoxycholate [extracellular] | several | - | ABCC2 or ABCB11 or ABCC3 | 25210150, 26579438
MAR12156: 3-dehydro-deoxycholic acid transport via sodium cotransport | 2 Na+ [extracellular] + 3-dehydro-Deoxycholate [extracellular] -> 2 Na+ [cytosol] + 3-dehydro-Deoxycholate [cytosol] | several | - | SLC10A1 or SLC10A2 | 25210150, 26579438
MAR12150: 3-Dehydrocholic acid ABC bile acid transporter | ATP [cytosol] + H2O [cytosol] + 3-dehydrocholic acid [cytosol] -> ADP [cytosol] + H+ [cytosol] + Pi [cytosol] + 3-dehydrocholic acid [extracellular] | several | - | ABCC2 or ABCB11 or ABCC3 or ABCC4 | 25210150, 26579438, 23506869
MAR12152: 3-Dehydrocholic acid transport via sodium cotransport | 2 Na+ [extracellular] + 3-dehydrocholic acid [extracellular] -> 2 Na+ [cytosol] + 3-dehydrocholic acid [cytosol] | several | - | SLC10A1 or SLC10A2 | 25210150, 26579438
MAR12147: 3-Dehydrochenodeoxycholic acid ABC bile acid transporter | ATP [cytosol] + H2O [cytosol] + 3-dehydrochenodeoxycholic acid [cytosol] -> ADP [cytosol] + H+ [cytosol] + Pi [cytosol] + 3-dehydrochenodeoxycholic acid [extracellular] | several | - | ABCC2 or ABCB11 or ABCC3 or ABCC4 | 25210150, 26579438, 23506869
MAR12149: 3-Dehydrochenodeoxycholic acid transport via sodium cotransport | 2 Na+ [extracellular] + 3-dehydrochenodeoxycholic acid [extracellular] -> 2 Na+ [cytosol] + 3-dehydrochenodeoxycholic acid [cytosol] | several | - | SLC10A1 or SLC10A2 | 25210150, 26579438
MAR06055: transport of thyroxine (cytosol to extracellular) | thyroxine [cytosol] <-> thyroxine [extracellular] | several | - | SLCO4A1 or SLCO1B1 or SLCO1C1 or SLC16A2 or SLCO3A1 | 12883891, 12856180, 11023036, 1554704, 18021224, 4553030, 793184, 8725559, 8781017, 12739169
MAR06098: transport of triiodothyronine (cytosol to extracellular) | HCO3- [cytosol] + triiodothyronine [extracellular] -> HCO3- [extracellular] + triiodothyronine [cytosol] | several | - | SLCO1A2 or SLCO4A1 or SLCO1B3 or SLCO1B1 or SLCO1C1 | -
MAR06056: transport of triiodothyronine (cytosol to extracellular) | triiodothyronine [cytosol] <-> triiodothyronine [extracellular] | several | - | SLC16A2 | 12883891, 12856180, 11023036, 1554704, 18021224, 4553030, 793184, 8725559, 8781017, 12739169
MAR06797: transport of triiodothyronine (cytosol to endoplasmic reticulum) | triiodothyronine [cytosol] <-> triiodothyronine [endoplasmic reticulum] | several | - | - | -
MAR06101: transport of prostaglandin E2 (cytosol to extracellular) | HCO3- [cytosol] + prostaglandin E2 [extracellular] -> HCO3- [extracellular] + prostaglandin E2 [cytosol] | several | - | SLCO1A2 or SLCO4A1 or SLCO2A1 or SLCO3A1 | -
MAR08935: transport of prostaglandin E2 (cytosol to extracellular) | ATP [cytosol] + H2O [cytosol] + prostaglandin E2 [cytosol] -> ADP [cytosol] + H+ [cytosol] + Pi [cytosol] + prostaglandin E2 [extracellular] | several | - | ABCC4 | -
MAR06246: transport of prostaglandin E2 (cytosol to extracellular) | prostaglandin E2 [extracellular] -> prostaglandin E2 [cytosol] | several | - | SLC22A2 or SLC22A3 or SLCO2A1 or SLC22A1 or SLCO3A1 | 12883891, 12856180, 11023036, 1554704, 18021224, 4553030, 793184, 8725559, 8781017, 12739169
MAR11366: Transport of Prostaglandin E2, Endoplasmatic Reticulum | prostaglandin E2 [endoplasmic reticulum] <-> prostaglandin E2 [cytosol] | several | 6.2.1.2 | - | -
MAR11367: Transport of Prostaglandin E2, Mitochondrial | prostaglandin E2 [mitochondria] <-> prostaglandin E2 [cytosol] | several | - | - | -
MAR06532: transport of chloride (cytosol to extracellular) | 2 chloride [extracellular] + HCO3- [cytosol] -> 2 chloride [cytosol] + HCO3- [extracellular] | several | - | SLC4A8 or SLC4A10 or SLC26A6 | -
MAR06534: transport of chloride (cytosol to extracellular) | chloride [extracellular] + 2 HCO3- [cytosol] -> chloride [cytosol] + 2 HCO3- [extracellular] | several | - | SLC26A8 or SLC26A7 or SLC26A2 or SLC26A9 | -
MAR07651: transport of estradiol-17beta 3-glucuronide (cytosol to extracellular) | estradiol-17beta 3-glucuronide [extracellular] + HCO3- [cytosol] -> estradiol-17beta 3-glucuronide [cytosol] + HCO3- [extracellular] | several | - | SLCO1A2 or SLCO4A1 or SLCO1B3 or SLCO1B1 or SLCO1C1 | -
MAR07649: transport of estradiol-17beta 3-glucuronide (cytosol to endoplasmic reticulum) | estradiol-17beta 3-glucuronide [cytosol] <-> estradiol-17beta 3-glucuronide [endoplasmic reticulum] | several | - | SLCO1A2 or SLCO4A1 or SLCO1B3 or SLCO1B1 or SLCO1C1 | -
MAR07650: transport of estradiol-17beta 3-glucuronide (cytosol to extracellular) | ATP [cytosol] + estradiol-17beta 3-glucuronide [cytosol] + H2O [cytosol] -> ADP [cytosol] + estradiol-17beta 3-glucuronide [extracellular] + H+ [cytosol] + Pi [cytosol] | several | - | ABCC4 | -
MAR09879: 17Beta-Estradiol 3-Glucosiduronic Acid Transport by ABCa8 | ATP [cytosol] + estradiol-17beta 3-glucuronide [extracellular] + H2O [cytosol] -> ADP [cytosol] + estradiol-17beta 3-glucuronide [cytosol] + H+ [cytosol] + Pi [cytosol] | several | - | ABCA8 | -
MAR07902: transport of oxalate (cytosol to extracellular) | 2 HCO3- [cytosol] + oxalate [extracellular] -> 2 HCO3- [extracellular] + oxalate [cytosol] | several | - | SLC26A3 or SLC26A1 or SLC26A2 | -
MAR02406: Mitochondrial Carrier (Mc) Tcdb:2.A.29.7.2 | citrate [mitochondria] + oxalate [cytosol] <-> citrate [cytosol] + oxalate [mitochondria] | several | - | SLC25A1 | 14598172, 16919238, 17173541, 18406340, 8132483
MAR00125: Citrate Transport, Mitochondrial | citrate [cytosol] + malate [mitochondria] <-> citrate [mitochondria] + malate [cytosol] | several | 4.2.1.56 | SLC25A1 | 14598172
MAR02220: Mitochondrial Carrier (Mc) Tcdb:2.A.29.7.2 | citrate [cytosol] + succinate [mitochondria] <-> citrate [mitochondria] + succinate [cytosol] | several | - | SLC25A1 | 14598172, 16919238, 17173541, 18406340, 8132483
MAR04957: transport of citrate (cytosol to mitochondria) | citrate [mitochondria] -> citrate [cytosol] | several | - | - | -
MAR04971: transport of citrate and PEP (cytosol to mitochondria) | citrate [mitochondria] + PEP [cytosol] <-> citrate [cytosol] + PEP [mitochondria] | several | - | SLC25A1 | 14598172
MAR04972: transport of citrate and isocitrate (cytosol to mitochondria) | citrate [cytosol] + isocitrate [mitochondria] <-> citrate [mitochondria] + isocitrate [cytosol] | several | - | SLC25A1 | 14598172
MAR04964: transport of citrate and malate (cytosol to mitochondria) | citrate [mitochondria] + H+ [mitochondria] + malate [cytosol] -> citrate [cytosol] + H+ [cytosol] + malate [mitochondria] | several | - | SLC25A1 | 14598172, 18406340, 8132483, 16919238, 17173541
MAR06276: transport of cis-aconitate and citrate (cytosol to mitochondria) | cis-aconitate [cytosol] + citrate [mitochondria] <-> cis-aconitate [mitochondria] + citrate [cytosol] | several | - | SLC25A1 | 14598172
MAR02418: Mitochondrial Carrier (Mc) Tcdb:2.A.29.7.2 | cis-aconitate [mitochondria] + succinate [cytosol] <-> cis-aconitate [cytosol] + succinate [mitochondria] | several | - | SLC25A1 | 14598172, 16919238, 17173541, 18406340, 8132483
MAR02420: Mitochondrial Carrier (Mc) Tcdb:2.A.29.7.2 | cis-aconitate [mitochondria] + malate [cytosol] <-> cis-aconitate [cytosol] + malate [mitochondria] | several | - | SLC25A1 | 14598172, 16919238, 17173541, 18406340, 8132483
MAR02422: Mitochondrial Carrier (Mc) Tcdb:2.A.29.7.2 | cis-aconitate [mitochondria] + oxalate [cytosol] <-> cis-aconitate [cytosol] + oxalate [mitochondria] | several | - | SLC25A1 | 14598172, 16919238, 17173541, 18406340, 8132483
MAR06277: transport of cis-aconitate and isocitrate (cytosol to mitochondria) | cis-aconitate [cytosol] + isocitrate [mitochondria] <-> cis-aconitate [mitochondria] + isocitrate [cytosol] | several | - | SLC25A1 | 14598172
MAR06298: transport of cis-aconitate and PEP (cytosol to mitochondria) | cis-aconitate [mitochondria] + PEP [cytosol] <-> cis-aconitate [cytosol] + PEP [mitochondria] | several | - | SLC25A1 | 14598172
MAR06294: transport of cis-aconitate and succinate (cytosol to mitochondria) | cis-aconitate [cytosol] + H+ [cytosol] + succinate [mitochondria] -> cis-aconitate [mitochondria] + H+ [mitochondria] + succinate [cytosol] | several | - | SLC25A1 | 14598172
MAR02413: Mitochondrial Carrier (Mc) Tcdb:2.A.29.7.2 | isocitrate [mitochondria] + succinate [cytosol] <-> isocitrate [cytosol] + succinate [mitochondria] | several | - | SLC25A1 | 14598172, 16919238, 17173541, 18406340, 8132483
MAR02414: Mitochondrial Carrier (Mc) Tcdb:2.A.29.7.2 | isocitrate [mitochondria] + oxalate [cytosol] <-> isocitrate [cytosol] + oxalate [mitochondria] | several | - | SLC25A1 | 14598172, 16919238, 17173541, 18406340, 8132483
MAR06290: transport of isocitrate and succinate (cytosol to mitochondria) | H+ [cytosol] + isocitrate [cytosol] + succinate [mitochondria] -> H+ [mitochondria] + isocitrate [mitochondria] + succinate [cytosol] | several | - | SLC25A1 | 14598172
MAR06297: transport of isocitrate and PEP (cytosol to mitochondria) | isocitrate [mitochondria] + PEP [cytosol] <-> isocitrate [cytosol] + PEP [mitochondria] | several | - | SLC25A1 | 14598172
MAR06291: transport of isocitrate and malate (cytosol to mitochondria) | H+ [cytosol] + isocitrate [cytosol] + malate [mitochondria] -> H+ [mitochondria] + isocitrate [mitochondria] + malate [cytosol] | several | - | SLC25A1 | 14598172
MAR04855: transport of fumarate and malate (cytosol to mitochondria) | fumarate [cytosol] + malate [mitochondria] <-> fumarate [mitochondria] + malate [cytosol] | several | - | SLC25A11 | 14598172, 17173541, 18406340, 10585886, 4424886, 4441366, 5099217, 8329439
MAR04854: transport of fumarate and succinate (cytosol to mitochondria) | fumarate [cytosol] + succinate [mitochondria] <-> fumarate [mitochondria] + succinate [cytosol] | several | - | SLC25A10 | 14598172, 17173541, 18406340, 10585886, 4424886, 4441366, 5099217, 8329439
MAR06521: transport of fumarate and thiosulfate (cytosol to mitochondria) | fumarate [cytosol] + thiosulfate [mitochondria] <-> fumarate [mitochondria] + thiosulfate [cytosol] | several | - | SLC25A10 | -
MAR08741: transport of fumarate and sulfite (cytosol to mitochondria) | fumarate [cytosol] + sulfite [mitochondria] <-> fumarate [mitochondria] + sulfite [cytosol] | several | - | SLC25A10 | -
MAR08742: transport of fumarate and sulfate (cytosol to mitochondria) | fumarate [cytosol] + sulfate [mitochondria] <-> fumarate [mitochondria] + sulfate [cytosol] | several | - | SLC25A10 | -
MAR01913: transport of sulfate (cytosol to extracellular) | 2 ATP [cytosol] + 2 H2O [cytosol] + sulfate [cytosol] -> 2 ADP [cytosol] + 2 H+ [cytosol] + 2 Pi [cytosol] + sulfate [extracellular] | several | - | - | 15297262
MAR07699: transport of sulfate (cytosol to extracellular) | 2 Na+ [extracellular] + sulfate [extracellular] -> 2 Na+ [cytosol] + sulfate [cytosol] | several | - | SLC13A1 or SLC13A4 | -
MAR02304: Active Transport | ATP [cytosol] + H2O [cytosol] + sulfate [cytosol] -> ADP [cytosol] + H+ [cytosol] + Pi [cytosol] + sulfate [extracellular] | several | 4.1.3.6 | - | 15297262
MAR07700: transport of sulfate (cytosol to extracellular) | 3 Na+ [extracellular] + sulfate [extracellular] -> 3 Na+ [cytosol] + sulfate [cytosol] | several | - | SLC13A1 | -
MAR04863: transport of succinate and sulfate (cytosol to mitochondria) | succinate [cytosol] + sulfate [mitochondria] <-> succinate [mitochondria] + sulfate [cytosol] | several | - | SLC25A10 | 14598172, 10585886, 4424886, 4441366, 5099217, 8329439
MAR04864: transport of succinate and sulfite (cytosol to mitochondria) | succinate [cytosol] + sulfite [mitochondria] <-> succinate [mitochondria] + sulfite [cytosol] | several | - | SLC25A10 | 14598172, 10585886, 4424886, 4441366, 5099217, 8329439
MAR06287: transport of citrate and succinate (cytosol to mitochondria) | citrate [cytosol] + H+ [cytosol] + succinate [mitochondria] -> citrate [mitochondria] + H+ [mitochondria] + succinate [cytosol] | several | - | SLC25A1 | 14598172
MAR04862: transport of succinate (cytosol to mitochondria) | Pi [mitochondria] + succinate [cytosol] -> Pi [cytosol] + succinate [mitochondria] | several | - | SLC25A10 | 14598172, 10585886, 4424886, 4441366, 5099217, 8329439
MAR06987: transport of succinate (cytosol to peroxisome) | succinate [cytosol] <-> succinate [peroxisome] | several | - | PXMP2 | 19352492
MAR20193: succinate transport via proton symport | 2 H+ [cytosol] + succinate [cytosol] -> 2 H+ [extracellular] + succinate [extracellular] | several | - | SLC16A1 | 32946811, 35363247
MAR04938: transport of succinate (cytosol to extracellular) | 3 Na+ [extracellular] + succinate [extracellular] -> 3 Na+ [cytosol] + succinate [cytosol] | several | - | SLC13A3 | 12739168, 12915942
MAR04939: transport of succinate (cytosol to extracellular) | 2 Na+ [extracellular] + succinate [extracellular] -> 2 Na+ [cytosol] + succinate [cytosol] | several | - | SLC13A2 | -
MAR09610: transport of succinate (cytosol to extracellular) | Na+ [extracellular] + succinate [extracellular] -> Na+ [cytosol] + succinate [cytosol] | several | - | SLC13A2 | -
MAR03951: transport of sulfite (cytosol to extracellular) | Na+ [cytosol] + sulfite [cytosol] <-> Na+ [extracellular] + sulfite [extracellular] | several | - | - | -
MAR10363: Transport of Methylmalonate, Antiport with Sulphite | methylmalonate [cytosol] + sulfite [extracellular] <-> methylmalonate [extracellular] + sulfite [cytosol] | several | - | - | 18213522
MAR10364: Transport of Methylmalonate, Antiport with Sulphate | methylmalonate [cytosol] + sulfate [extracellular] <-> methylmalonate [extracellular] + sulfate [cytosol] | several | - | - | 18213522
MAR10365: Transport of Methylmalonate, Antiport with Thio-Sulphate | methylmalonate [cytosol] + thiosulfate [extracellular] <-> methylmalonate [extracellular] + thiosulfate [cytosol] | several | - | - | 18213522
MAR10366: Transport of Methylmalonate, Antiport with Phsophate | methylmalonate [cytosol] + Pi [extracellular] <-> methylmalonate [extracellular] + Pi [cytosol] | several | - | - | 18213522
MAR06522: transport of malate and thiosulfate (cytosol to mitochondria) | malate [cytosol] + thiosulfate [mitochondria] <-> malate [mitochondria] + thiosulfate [cytosol] | several | - | SLC25A10 | -
MAR03949: transport of malate and OAA (cytosol to mitochondria) | malate [mitochondria] + OAA [cytosol] -> malate [cytosol] + OAA [mitochondria] | several | - | - | -
MAR04865: transport of malate (cytosol to mitochondria) | malate [cytosol] + Pi [mitochondria] -> malate [mitochondria] + Pi [cytosol] | several | - | SLC25A10 | 14598172, 10585886, 4424886, 4441366, 5099217, 8329439
MAR04867: transport of malate and sulfate (cytosol to mitochondria) | malate [cytosol] + sulfate [mitochondria] <-> malate [mitochondria] + sulfate [cytosol] | several | - | SLC25A10 | 14598172, 10585886, 4424886, 4441366, 5099217, 8329439
MAR04868: transport of malate and sulfite (cytosol to mitochondria) | malate [cytosol] + sulfite [mitochondria] <-> malate [mitochondria] + sulfite [cytosol] | several | - | SLC25A10 | 14598172, 10585886, 4424886, 4441366, 5099217, 8329439
MAR06295: transport of cis-aconitate and malate (cytosol to mitochondria) | cis-aconitate [cytosol] + H+ [cytosol] + malate [mitochondria] -> cis-aconitate [mitochondria] + H+ [mitochondria] + malate [cytosol] | several | - | SLC25A1 | 14598172
MAR08980: Transport Reaction for Malate | malate [peroxisome] <-> malate [cytosol] | several | - | PXMP2 | 17173541, 19352492
MAR09030: Transport of L-Malate | malate [extracellular] <-> malate [cytosol] | several | - | - | -
MAR04184: sulfite:ferricytochrome-c oxidoreductase | 2 ferricytochrome C [mitochondria] + H2O [cytosol] + sulfite [cytosol] -> 2 ferrocytochrome C [mitochondria] + 2 H+ [cytosol] + sulfate [cytosol] | several | 1.8.2.1 | SUOX | 17459792
MAR04871: transport of malonate and sulfate (cytosol to mitochondria) | malonate [cytosol] + sulfate [mitochondria] <-> malonate [mitochondria] + sulfate [cytosol] | several | - | SLC25A10 | 14598172, 10585886, 4424886, 4441366, 5099217, 8329439
MAR04872: transport of malonate and sulfite (cytosol to mitochondria) | malonate [cytosol] + sulfite [mitochondria] <-> malonate [mitochondria] + sulfite [cytosol] | several | - | SLC25A10 | 14598172, 10585886, 4424886, 4441366, 5099217, 8329439
MAR06530: transport of chloride and sulfate (cytosol to extracellular) | chloride [extracellular] + 2 sulfate [cytosol] -> chloride [cytosol] + 2 sulfate [extracellular] | several | - | SLC26A6 | -
MAR08736: transport of oxalate and sulfate (cytosol to extracellular) | oxalate [cytosol] + 2 sulfate [extracellular] -> oxalate [extracellular] + 2 sulfate [cytosol] | several | - | SLC26A6 | -
MAR07770: transport of sulfate (cytosol to lysosome) | sulfate [cytosol] <-> sulfate [lysosome] | several | - | - | -
MAR09059: Transport of 5-Hydroxyindoleacetate | 5-hydroxyindoleacetate [extracellular] + sulfate [cytosol] <-> 5-hydroxyindoleacetate [cytosol] + sulfate [extracellular] | several | - | SLC4A1 | -
MAR09590: transport of sulfate (cytosol to extracellular) | 2 H+ [extracellular] + sulfate [extracellular] -> 2 H+ [cytosol] + sulfate [cytosol] | several | - | SLC26A1 or SLC26A2 | -
MAR09626: transport of sulfate (cytosol to endoplasmic reticulum) | sulfate [endoplasmic reticulum] <-> sulfate [cytosol] | several | - | - | -
MAR09819: Transport of Quinolinic Acid | quinolinate [extracellular] + sulfate [cytosol] <-> quinolinate [cytosol] + sulfate [extracellular] | several | - | SLC22A6 | -
MAR06292: transport of isocitrate and oxalate (cytosol to mitochondria) | H+ [cytosol] + isocitrate [cytosol] + oxalate [mitochondria] -> H+ [mitochondria] + isocitrate [mitochondria] + oxalate [cytosol] | several | - | SLC25A1 | 14598172
MAR06331: transport of oxalate (cytosol to mitochondria) | oxalate [cytosol] + Pi [mitochondria] -> oxalate [mitochondria] + Pi [cytosol] | several | - | SLC25A10 | 14598172, 10585886, 4424886, 4441366, 5099217, 8329439
MAR06288: transport of citrate and oxalate (cytosol to mitochondria) | citrate [cytosol] + H+ [cytosol] + oxalate [mitochondria] -> citrate [mitochondria] + H+ [mitochondria] + oxalate [cytosol] | several | - | SLC25A1 | 14598172
MAR06531: transport of chloride and oxalate (cytosol to extracellular) | 2 chloride [extracellular] + oxalate [cytosol] -> 2 chloride [cytosol] + oxalate [extracellular] | several | - | SLC26A6 | -
MAR06296: transport of cis-aconitate and oxalate (cytosol to mitochondria) | cis-aconitate [cytosol] + H+ [cytosol] + oxalate [mitochondria] -> cis-aconitate [mitochondria] + H+ [mitochondria] + oxalate [cytosol] | several | - | - | 14598172
MAR06986: transport of isocitrate (cytosol to peroxisome) | isocitrate [cytosol] <-> isocitrate [peroxisome] | several | - | PXMP2 | 19352492
MAR09831: Transport of Isocitrate | isocitrate [extracellular] <-> isocitrate [cytosol] | several | - | - | -
MAR09928: Transport of Cis-Aconitate, Extracellular | cis-aconitate [cytosol] + 3 Na+ [cytosol] <-> cis-aconitate [extracellular] + 3 Na+ [extracellular] | several | - | - | -
MAR08076: transport of HCO3- and Na+ (cytosol to extracellular) | 2 HCO3- [cytosol] + Na+ [cytosol] -> 2 HCO3- [extracellular] + Na+ [extracellular] | several | - | SLC4A7 or SLC4A4 or SLC4A9 or SLC4A5 | -
MAR08077: transport of HCO3- and Na+ (cytosol to extracellular) | 3 HCO3- [cytosol] + Na+ [cytosol] -> 3 HCO3- [extracellular] + Na+ [extracellular] | several | - | SLC4A7 or SLC4A4 or SLC4A9 or SLC4A5 | -
MAR08551: transport of leukotriene C4 (cytosol to extracellular) | HCO3- [cytosol] + leukotriene C4 [extracellular] -> HCO3- [extracellular] + leukotriene C4 [cytosol] | several | - | SLCO1B3 or SLCO1B1 | -
MAR01082: transport of leukotriene C4 (cytosol to extracellular) | leukotriene C4 [cytosol] -> leukotriene C4 [extracellular] | several | - | ABCC1 | 2753893, 10064732
MAR09893: Leukotriene Transport by ABCa8 | ATP [cytosol] + H2O [cytosol] + leukotriene C4 [extracellular] -> ADP [cytosol] + H+ [cytosol] + leukotriene C4 [cytosol] + Pi [cytosol] | several | - | ABCA8 | -
MAR08635: transport of bilirubin (cytosol to extracellular) | bilirubin [extracellular] + HCO3- [cytosol] -> bilirubin [cytosol] + HCO3- [extracellular] | several | - | SLCO1B1 | -
MAR08659: transport of cholate (cytosol to extracellular) | cholate [extracellular] + HCO3- [cytosol] -> cholate [cytosol] + HCO3- [extracellular] | several | - | SLCO1A2 or SLCO1B3 or SLCO1B1 | -
MAR01850: transport of cholate (cytosol to endoplasmic reticulum) | cholate [cytosol] <-> cholate [endoplasmic reticulum] | several | - | - | 15975683
MAR08658: transport of cholate (cytosol to extracellular) | ATP [cytosol] + cholate [cytosol] + H2O [cytosol] -> ADP [cytosol] + cholate [extracellular] + H+ [cytosol] + Pi [cytosol] | several | - | ABCB11 or ABCC3 | -
MAR08660: transport of cholate (cytosol to extracellular) | cholate [extracellular] + 2 Na+ [extracellular] -> cholate [cytosol] + 2 Na+ [cytosol] | several | - | SLC10A1 or SLC10A2 | -
MAR08879: transport of glycocholate (cytosol to extracellular) | glycocholate [extracellular] + HCO3- [cytosol] -> glycocholate [cytosol] + HCO3- [extracellular] | several | - | SLCO1A2 or SLCO1B3 or SLCO1B1 | -
MAR01354: Bile Acid Intracellular Transport | glycocholate [extracellular] <-> glycocholate [cytosol] | several | 2.4.1.88 | - | -
MAR01368: Bile Acid Intracellular Transport | glycocholate [peroxisome] <-> glycocholate [cytosol] | several | - | - | -
MAR01852: transport of glycocholate and lepidimoide (cytosol to extracellular) | glycocholate [cytosol] + lepidimoide [cytosol] <-> glycocholate [extracellular] + lepidimoide [extracellular] | several | - | SLC10A1 | 15975683
MAR01859: transport of glycochenodeoxycholate and lepidimoide (cytosol to extracellular) | glycochenodeoxycholate [cytosol] + lepidimoide [cytosol] <-> glycochenodeoxycholate [extracellular] + lepidimoide [extracellular] | several | - | - | -
MAR00219: Bile Acid Intracellular Transport | glycochenodeoxycholate [extracellular] <-> glycochenodeoxycholate [cytosol] | several | 1.14.19.1 | - | -
MAR00220: Bile Acid Intracellular Transport | glycochenodeoxycholate [peroxisome] <-> glycochenodeoxycholate [cytosol] | several | 1.14.19.1 | - | -
MAR08932: transport of prostaglandin D2 (cytosol to extracellular) | HCO3- [cytosol] + prostaglandin D2 [extracellular] -> HCO3- [extracellular] + prostaglandin D2 [cytosol] | several | - | SLCO2A1 | -
MAR01331: transport of prostaglandin D2 (cytosol to endoplasmic reticulum) | prostaglandin D2 [cytosol] <-> prostaglandin D2 [endoplasmic reticulum] | several | - | - | -
MAR08933: transport of prostaglandin E1 (cytosol to extracellular) | HCO3- [cytosol] + prostaglandin E1 [extracellular] -> HCO3- [extracellular] + prostaglandin E1 [cytosol] | several | - | SLCO2A1 | -
MAR08934: transport of prostaglandin E1 (cytosol to extracellular) | ATP [cytosol] + H2O [cytosol] + prostaglandin E1 [cytosol] -> ADP [cytosol] + H+ [cytosol] + Pi [cytosol] + prostaglandin E1 [extracellular] | several | - | ABCC4 | -
MAR06268: transport of prostaglandin E1 (cytosol to extracellular) | prostaglandin E1 [extracellular] -> prostaglandin E1 [cytosol] | several | - | SLCO2A1 or SLCO3A1 | 12883891, 12856180, 11023036, 1554704, 18021224, 4553030, 793184, 8725559, 8781017, 12739169
MAR08936: transport of prostaglandin H2 (cytosol to extracellular) | HCO3- [cytosol] + prostaglandin H2 [extracellular] -> HCO3- [extracellular] + prostaglandin H2 [cytosol] | several | - | SLCO2A1 | -
MAR01311: transport of prostaglandin H2 (cytosol to endoplasmic reticulum) | prostaglandin H2 [cytosol] <-> prostaglandin H2 [endoplasmic reticulum] | several | - | - | -
MAR06273: transport of prostaglandin H2 (cytosol to extracellular) | prostaglandin H2 [cytosol] <-> prostaglandin H2 [extracellular] | several | - | SLC22A10 | 12883891, 12856180, 11023036, 1554704, 18021224, 4553030, 793184, 8725559, 8781017, 12739169
MAR08937: transport of prostaglandin I2 (cytosol to extracellular) | HCO3- [cytosol] + prostaglandin I2 [extracellular] -> HCO3- [extracellular] + prostaglandin I2 [cytosol] | several | - | - | -
MAR01309: transport of prostaglandin I2 (cytosol to endoplasmic reticulum) | prostaglandin I2 [cytosol] <-> prostaglandin I2 [endoplasmic reticulum] | several | - | - | -
MAR06274: transport of prostaglandin I2 (cytosol to extracellular) | prostaglandin I2 [cytosol] <-> prostaglandin I2 [extracellular] | several | - | SLC22A10 | 12883891, 12856180, 11023036, 1554704, 18021224, 4553030, 793184, 8725559, 8781017, 12739169
MAR11797: Transport by OATP1B Carriers into Extracellular Space | coproporphyrin I [extracellular] + HCO3- [cytosol] -> coproporphyrin I [cytosol] + HCO3- [extracellular] | several | - | SLCO1B3 or SLCO1B1 | 26383540
MAR09649: transport of coproporphyrin I (cytosol to extracellular) | coproporphyrin I [cytosol] <-> coproporphyrin I [extracellular] | several | - | - | -
MAR11776: Transport by Atb Binding Cassette Transporter ABCc2 into Extracellular Space | ATP [cytosol] + coproporphyrin I [cytosol] + H2O [cytosol] -> ADP [cytosol] + coproporphyrin I [extracellular] + H+ [cytosol] + Pi [cytosol] | several | 7.6.2.2 | ABCC2 | 19656454
MAR11798: Transport by OATP1B Carriers into Extracellular Space | coproporphyrin III [extracellular] + HCO3- [cytosol] -> coproporphyrin III [cytosol] + HCO3- [extracellular] | several | 7.6.2.2 | SLCO1B3 or SLCO1B1 or SLCO2B1 | 26383540
MAR09650: transport of coproporphyrin III (cytosol to extracellular) | coproporphyrin III [cytosol] <-> coproporphyrin III [extracellular] | several | - | - | -
MAR11799: Transport by Atb Binding Cassette Transporter ABCc2 into Extracellular Space | ATP [cytosol] + coproporphyrin III [cytosol] + H2O [cytosol] -> ADP [cytosol] + coproporphyrin III [extracellular] + H+ [cytosol] + Pi [cytosol] | several | - | ABCC2 or ABCB6 | 19656454, 25573285
MAR07903: transport of malonate (cytosol to extracellular) | malonate [cytosol] <-> malonate [extracellular] | several | - | - | -
MAR06533: transport of chloride and hydroxide (cytosol to extracellular) | 2 chloride [extracellular] + hydroxide [cytosol] -> 2 chloride [cytosol] + hydroxide [extracellular] | several | - | SLC26A6 | -
MAR07682: transport of 5-formyl-THF and hydroxide (cytosol to extracellular) | 5-formyl-THF [cytosol] + hydroxide [extracellular] <-> 5-formyl-THF [extracellular] + hydroxide [cytosol] | several | - | SLC19A1 | 9602167
MAR00050: 5-Formyltetrahydrofolate Transport via Anion Antiport | 5-formyl-THF [extracellular] + H2O [cytosol] <-> 5-formyl-THF [cytosol] + H2O [extracellular] | several | - | SLC19A1 | 11375437, 14770311
MAR07683: transport of 5-methyl-THF and hydroxide (cytosol to extracellular) | 5-methyl-THF [cytosol] + hydroxide [extracellular] <-> 5-methyl-THF [extracellular] + hydroxide [cytosol] | several | - | SLC19A1 | 9602167
MAR00053: 5-Methyltetrahydrofolate Transport via Anion Antiport | 5-methyl-THF [extracellular] + H2O [cytosol] <-> 5-methyl-THF [cytosol] + H2O [extracellular] | several | - | SLC19A1 | 11375437, 14770311
MAR03916: transport of 5-methyl-THF (cytosol to extracellular) | 5-methyl-THF [cytosol] <-> 5-methyl-THF [extracellular] | several | - | FOLR1 or FOLR3 | -
MAR07685: transport of hydroxide and THF (cytosol to extracellular) | hydroxide [extracellular] + THF [cytosol] <-> hydroxide [cytosol] + THF [extracellular] | several | - | SLC19A1 | 9602167
MAR07686: transport of hydroxide and thiamin-P (cytosol to extracellular) | hydroxide [cytosol] + thiamin-P [extracellular] <-> hydroxide [extracellular] + thiamin-P [cytosol] | several | - | SLC19A1 | 9602167
MAR07687: transport of hydroxide and thiamin-PPP (cytosol to extracellular) | 3 hydroxide [extracellular] + thiamin-PPP [cytosol] -> 3 hydroxide [cytosol] + thiamin-PPP [extracellular] | several | - | SLC19A1 | 9602167
MAR11647: Hydroxyprogesterone Transport, Antiport | 20alpha-hydroxy-4-pregnen-3-one [extracellular] + hydroxide [cytosol] <-> 20alpha-hydroxy-4-pregnen-3-one [cytosol] + hydroxide [extracellular] | several | - | - | 17687501
MAR07977: transport of 20alpha-hydroxy-4-pregnen-3-one (cytosol to extracellular) | 20alpha-hydroxy-4-pregnen-3-one [cytosol] <-> 20alpha-hydroxy-4-pregnen-3-one [extracellular] | several | - | - | -
MAR11573: Hydroxyprogesterone Transport, Active | 20alpha-hydroxy-4-pregnen-3-one [extracellular] + ATP [cytosol] + H2O [cytosol] + Na+ [extracellular] -> 20alpha-hydroxy-4-pregnen-3-one [cytosol] + ADP [cytosol] + H+ [cytosol] + Na+ [cytosol] + Pi [cytosol] | several | - | - | 14980004
MAR11756: Transport of Trans-4-Coumarate, Extracellular | 4-coumarate [cytosol] + hydroxide [extracellular] <-> 4-coumarate [extracellular] + hydroxide [cytosol] | several | - | SLC22A11 | 21538853, 17229912
MAR11805: Transport by Rfc into Extracellular Space | 5,10-methylene-THF [extracellular] + hydroxide [cytosol] <-> 5,10-methylene-THF [cytosol] + hydroxide [extracellular] | several | - | SLC19A1 | 12852262
MAR03950: transport of 5,10-methylene-THF (cytosol to mitochondria) | 5,10-methylene-THF [cytosol] <-> 5,10-methylene-THF [mitochondria] | several | - | - | -
MAR11809: Transport by ABCa11 into Extracellular Space | 5,10-methylene-THF [cytosol] + ATP [cytosol] + H2O [cytosol] -> 5,10-methylene-THF [extracellular] + ADP [cytosol] + H+ [cytosol] + Pi [cytosol] | several | - | ABCB4 or ABCC2 or ABCC1 or ABCC5 or ABCG2 or ABCC11 or ABCC4 | 21568705
MAR11787: Transport by Pcet into Extracellular Space | 5,10-methylene-THF [extracellular] + H+ [extracellular] -> 5,10-methylene-THF [cytosol] + H+ [cytosol] | several | - | SLC46A1 | 24653705, 23609145
MAR11800: Transport by Folr into Extracellular Space | 5,10-methylene-THF [extracellular] -> 5,10-methylene-THF [cytosol] | several | 7.6.2.2 | FOLR1 or FOLR3 or FOLR2 | 21568705